1382922.3 (emmamglass/PATHGENN): Phenylalanine metabolism
Organism: Helicobacter pylori oki128
6 reactions and 6 genes.
The model file names no subsystems; reactions are grouped by the subsystem or pathway that their identifiers have in BiGG, VMH, KEGG or MetaCyc, so a group may be only a fragment of its pathway.
Identifiers like hpj:jhp_0279 are KEGG genes, often of other species, which seem to stand in for this genome's matching genes.

- 2-Phenylacetamide + H2O + H+ <=> PACT + NH3 in the cytosol. 2-phenylacetamide amidohydrolase (EC 3.5.1.4), encoded by hpj:jhp_0279 or vei:Veis_0353.
- ATP + CoA + PACT => Phenylacetyl-CoA + PPi + AMP + 2 H+ in the cytosol. Phenylacetate-Coa Ligase (EC 6.2.1.30), encoded by dwd:DSCW_47150.
- 2-Hydroxy-6-ketononatrienedioate + H2O => Oxopent-4-enoate + H+ + Fumarate in the cytosol. 2-hydroxy-6-ketononotrienedioate hydrolase (EC 3.7.1.-, 3.7.1.14), encoded by crx:CRECT_1183.
- Oxopent-4-enoate + H2O <=> 4-Hydroxy-2-oxovalerate in the cytosol. 2-oxopent-4-enoate hydratase (EC 4.2.1.80), encoded by ebw:BWG_0239.
- 2-Hydroxy-6-oxonona-2,4-diene-1,9-dioate + H2O => Succinate + H+ + Oxopent-4-enoate in the cytosol. 2-Hydroxy-6-Oxonona-2,4-Diene-1,9-Dioate Succinylhydrolase (EC 3.7.1.-, 3.7.1.14), encoded by crx:CRECT_1183.
- L-Glutamate + Phenylpyruvate <=> 2-Oxoglutarate + L-Phenylalanine in the cytosol. Phenylalanine Transaminase (EC 2.6.1.1, 2.6.1.5, 2.6.1.57), encoded by hpyd:HPOKI128_03195.

Genes: hpj:jhp_0279, vei:Veis_0353, crx:CRECT_1183, hpyd:HPOKI128_03195, ebw:BWG_0239, dwd:DSCW_47150